Biosynthesis of cofactors - Rhodoferax aquaticus (part 1 of 2)
KEGG pathway rhg01240
Organism: Rhodoferax aquaticus (Prokaryotes > Bacteria > Betaproteobacteria > Rhodoferax)
Derived from the reference map by orthology, which does not show that the pathway is active here.
Class: Pathway map

Heme biosynthesis, plants and bacteria, glutamate => heme (module M00121, complete in this genome)
1) L-Glutamate => L-Glutamyl-tRNA(Glu). tRNA(Glu) + L-Glutamate + ATP <=> L-Glutamyl-tRNA(Glu) + Diphosphate + AMP (R05578, EC 6.1.1.17). Catalysed by glutamyl-tRNA synthetase: EXZ61_06675.
2) L-Glutamyl-tRNA(Glu) => (S)-4-Amino-5-oxopentanoate. L-Glutamyl-tRNA(Glu) + NADPH + H+ <=> (S)-4-Amino-5-oxopentanoate + tRNA(Glu) + NADP+ (R04109, EC 1.2.1.70). Catalysed by glutamyl-tRNA reductase: EXZ61_05820.
3) (S)-4-Amino-5-oxopentanoate => 5-Aminolevulinate. 5-Aminolevulinate <=> (S)-4-Amino-5-oxopentanoate (R02272, EC 5.4.3.8). Catalysed by glutamate-1-semialdehyde 2,1-aminomutase: EXZ61_06395, hemL (EXZ61_16860).
4) 5-Aminolevulinate => Porphobilinogen. 2 5-Aminolevulinate <=> Porphobilinogen + 2 H2O (R00036, EC 4.2.1.24). Catalysed by porphobilinogen synthase: hemB (EXZ61_20610).
5) Porphobilinogen => Hydroxymethylbilane. 4 Porphobilinogen + H2O <=> Hydroxymethylbilane + 4 Ammonia (R00084, EC 2.5.1.61). Catalysed by hydroxymethylbilane synthase: hemC (EXZ61_15390).
6) Hydroxymethylbilane => Uroporphyrinogen III. Hydroxymethylbilane <=> Uroporphyrinogen III + H2O (R03165, EC 4.2.1.75). Catalysed by uroporphyrinogen-III synthase: EXZ61_15385.
7) Uroporphyrinogen III => Coproporphyrinogen III. Uroporphyrinogen III <=> Coproporphyrinogen III + 4 CO2 (R03197, EC 4.1.1.37). Catalysed by uroporphyrinogen decarboxylase: EXZ61_19775.
8) Coproporphyrinogen III => Protoporphyrinogen IX. Coproporphyrinogen III + Oxygen <=> Protoporphyrinogen IX + 2 CO2 + 2 H2O (R03220, EC 1.3.3.3). Catalysed by coproporphyrinogen III oxidase: EXZ61_08965. Alternatively: Coproporphyrinogen III + 2 S-Adenosyl-L-methionine <=> Protoporphyrinogen IX + 2 CO2 + 2 L-Methionine + 2 5'-Deoxyadenosine (R06895, EC 1.3.98.3). Catalysed by oxygen-independent coproporphyrinogen III oxidase: hemN (EXZ61_11915).
9) Protoporphyrinogen IX => Protoporphyrin. Protoporphyrinogen IX + 3 Acceptor <=> Protoporphyrin + 3 Reduced acceptor (R12605, EC 1.3.99.-). Catalysed by protoporphyrinogen IX oxidase: EXZ61_20605.
10) Protoporphyrin => Heme. Protoporphyrin + Fe2+ <=> Heme + 2 H+ (R00310, EC 4.98.1.1). Catalysed by protoporphyrin/coproporphyrin ferrochelatase: EXZ61_07435.

Cobalamin biosynthesis, cobyrinate a,c-diamide => cobalamin (module M00122, complete in this genome)
1) Cob(II)yrinate a,c diamide => Adenosyl cobyrinate a,c diamide. 2 ATP + 2 Cob(II)yrinate a,c diamide + [Reduced NADPH---hemoprotein reductase] <=> 2 Triphosphate + 2 Adenosyl cobyrinate a,c diamide + [Oxidized NADPH---hemoprotein reductase] (R12184, EC 2.5.1.17). Catalysed by cob(I)alamin adenosyltransferase: EXZ61_00350; cob(I)alamin adenosyltransferase: cobO (EXZ61_07950).
2) Adenosyl cobyrinate a,c diamide => Adenosyl cobyrinate hexaamide. Adenosyl cobyrinate a,c diamide + 4 L-Glutamine + 4 ATP + 4 H2O <=> Adenosyl cobyrinate hexaamide + 4 L-Glutamate + 4 Orthophosphate + 4 ADP (R05225, EC 6.3.5.10). Catalysed by adenosylcobyric acid synthase: EXZ61_08100.
3) Adenosyl cobyrinate hexaamide => Adenosyl cobinamide. ATP + Adenosyl cobyrinate hexaamide + (R)-1-Aminopropan-2-ol <=> ADP + Orthophosphate + Adenosyl cobinamide (R07302, EC 6.3.1.10). Catalysed by adenosylcobinamide-phosphate synthase: cobD (EXZ61_08085), EXZ61_14990.
4) Adenosyl cobinamide => Adenosyl cobinamide phosphate. Adenosyl cobinamide + ATP <=> Adenosyl cobinamide phosphate + ADP (R05221, EC 2.7.1.156). Catalysed by adenosylcobinamide kinase / adenosylcobinamide-phosphate guanylyltransferase: cobU (EXZ61_07925). Alternatively: Adenosyl cobinamide + GTP <=> Adenosyl cobinamide phosphate + GDP (R06558, EC 2.7.1.156). Catalysed by adenosylcobinamide kinase / adenosylcobinamide-phosphate guanylyltransferase: cobU.
* Alternative to steps 3-4: Adenosyl cobyrinate hexaamide => Adenosyl cobinamide phosphate. Adenosyl cobyrinate hexaamide + D-1-Aminopropan-2-ol O-phosphate + ATP <=> Adenosyl cobinamide phosphate + ADP + Orthophosphate (R06529, EC 6.3.1.10). Catalysed by adenosylcobinamide-phosphate synthase: cobD, EXZ61_14990.
5) Adenosyl cobinamide phosphate => Adenosine-GDP-cobinamide. Adenosyl cobinamide phosphate + GTP <=> Adenosine-GDP-cobinamide + Diphosphate (R05222, EC 2.7.7.62). Catalysed by adenosylcobinamide kinase / adenosylcobinamide-phosphate guanylyltransferase: cobU.
6) New starting compound: Dimethylbenzimidazole => N1-(5-Phospho-alpha-D-ribosyl)-5,6-dimethylbenzimidazole. Nicotinate D-ribonucleotide + Dimethylbenzimidazole <=> Nicotinate + N1-(5-Phospho-alpha-D-ribosyl)-5,6-dimethylbenzimidazole + H+ (R04148, EC 2.4.2.21). Catalysed by nicotinate-nucleotide--dimethylbenzimidazole phosphoribosyltransferase: cobT (EXZ61_08105).
7) N1-(5-Phospho-alpha-D-ribosyl)-5,6-dimethylbenzimidazole => alpha-Ribazole. N1-(5-Phospho-alpha-D-ribosyl)-5,6-dimethylbenzimidazole + H2O <=> alpha-Ribazole + Orthophosphate (R04594, EC 3.1.3.73). Catalysed by alpha-ribazole phosphatase: EXZ61_08115.
8) Adenosine-GDP-cobinamide + alpha-Ribazole => Cobamide coenzyme. Cobamide coenzyme + GMP <=> Adenosine-GDP-cobinamide + alpha-Ribazole (R05223, EC 2.7.8.26). Catalysed by adenosylcobinamide-GDP ribazoletransferase: EXZ61_08110.

Riboflavin biosynthesis, plants and bacteria, GTP => riboflavin/FMN/FAD (module M00125, complete in this genome)
1) GTP => 2,5-Diamino-6-(5-phospho-D-ribosylamino)pyrimidin-4(3H)-one. GTP + 4 H2O <=> Formate + 2,5-Diamino-6-(5-phospho-D-ribosylamino)pyrimidin-4(3H)-one + 2 Orthophosphate (R00425, EC 3.5.4.25). Catalysed by 3,4-dihydroxy 2-butanone 4-phosphate synthase / GTP cyclohydrolase II: ribB (EXZ61_08650).
2) 2,5-Diamino-6-(5-phospho-D-ribosylamino)pyrimidin-4(3H)-one => 5-Amino-6-(5'-phosphoribosylamino)uracil. 2,5-Diamino-6-(5-phospho-D-ribosylamino)pyrimidin-4(3H)-one + H2O <=> 5-Amino-6-(5'-phosphoribosylamino)uracil + Ammonia (R03459, EC 3.5.4.26). Catalysed by diaminohydroxyphosphoribosylaminopyrimidine deaminase / 5-amino-6-(5-phosphoribosylamino)uracil reductase: ribD (EXZ61_01525).
3) 5-Amino-6-(5'-phosphoribosylamino)uracil => 5-Amino-6-(5'-phospho-D-ribitylamino)uracil. 5-Amino-6-(5'-phospho-D-ribitylamino)uracil + NADP+ <=> 5-Amino-6-(5'-phosphoribosylamino)uracil + NADPH + H+ (R03458, EC 1.1.1.193). Catalysed by diaminohydroxyphosphoribosylaminopyrimidine deaminase / 5-amino-6-(5-phosphoribosylamino)uracil reductase: ribD.
4) 5-Amino-6-(5'-phospho-D-ribitylamino)uracil => 5-Amino-6-(1-D-ribitylamino)uracil. 5-Amino-6-(5'-phospho-D-ribitylamino)uracil + H2O <=> 5-Amino-6-(1-D-ribitylamino)uracil + Orthophosphate (R07280, EC 3.1.3.104). Catalysed by FMN hydrolase / 5-amino-6-(5-phospho-D-ribitylamino)uracil phosphatase: EXZ61_07440.
5) New starting compound: D-Ribulose 5-phosphate => L-3,4-Dihydroxybutan-2-one 4-phosphate. D-Ribulose 5-phosphate <=> L-3,4-Dihydroxybutan-2-one 4-phosphate + Formate (R07281, EC 4.1.99.12). Catalysed by 3,4-dihydroxy 2-butanone 4-phosphate synthase / GTP cyclohydrolase II: ribB.
6) 5-Amino-6-(1-D-ribitylamino)uracil + L-3,4-Dihydroxybutan-2-one 4-phosphate => 6,7-Dimethyl-8-(D-ribityl)lumazine. 5-Amino-6-(1-D-ribitylamino)uracil + L-3,4-Dihydroxybutan-2-one 4-phosphate <=> 6,7-Dimethyl-8-(D-ribityl)lumazine + 2 H2O + Orthophosphate (R04457, EC 2.5.1.78). Catalysed by 6,7-dimethyl-8-ribityllumazine synthase: EXZ61_04350, EXZ61_08645.
7) 6,7-Dimethyl-8-(D-ribityl)lumazine => Riboflavin. 2 6,7-Dimethyl-8-(D-ribityl)lumazine <=> Riboflavin + 5-Amino-6-(1-D-ribitylamino)uracil (R00066, EC 2.5.1.9). Catalysed by riboflavin synthase: EXZ61_08655.
8) Riboflavin => FMN. ATP + Riboflavin <=> ADP + FMN (R00549, EC 2.7.1.26). Catalysed by riboflavin kinase / FMN adenylyltransferase: EXZ61_16075.
9) FMN => FAD. ATP + FMN <=> Diphosphate + FAD (R00161, EC 2.7.7.2). Catalysed by riboflavin kinase / FMN adenylyltransferase: EXZ61_16075.

Tetrahydrofolate biosynthesis, GTP => THF (module M00126, complete in this genome)
1) GTP => Formamidopyrimidine nucleoside triphosphate. GTP + H2O <=> Formamidopyrimidine nucleoside triphosphate (R00428, EC 3.5.4.16). Catalysed by GTP cyclohydrolase IA: EXZ61_05920.
2) Formamidopyrimidine nucleoside triphosphate => 2,5-Diaminopyrimidine nucleoside triphosphate. Formamidopyrimidine nucleoside triphosphate + H2O <=> 2,5-Diaminopyrimidine nucleoside triphosphate + Formate (R05046, EC 3.5.4.16). Catalysed by GTP cyclohydrolase IA: EXZ61_05920.
3) 2,5-Diaminopyrimidine nucleoside triphosphate <=> 2,5-Diamino-6-(5'-triphosphoryl-3',4'-trihydroxy-2'-oxopentyl)-amino-4-oxopyrimidine (R05048, EC 3.5.4.16). Catalysed by GTP cyclohydrolase IA: EXZ61_05920.
4) 2,5-Diamino-6-(5'-triphosphoryl-3',4'-trihydroxy-2'-oxopentyl)-amino-4-oxopyrimidine => 7,8-Dihydroneopterin 3'-triphosphate. 7,8-Dihydroneopterin 3'-triphosphate + H2O <=> 2,5-Diamino-6-(5'-triphosphoryl-3',4'-trihydroxy-2'-oxopentyl)-amino-4-oxopyrimidine (R04639, EC 3.5.4.16). Catalysed by GTP cyclohydrolase IA: EXZ61_05920.
5) 7,8-Dihydroneopterin 3'-triphosphate => Dihydroneopterin phosphate. 7,8-Dihydroneopterin 3'-triphosphate + H2O <=> Dihydroneopterin phosphate + Diphosphate (R04638, EC 3.6.1.67). Catalysed by dihydroneopterin triphosphate diphosphatase: nudB (EXZ61_05905).
6) Dihydroneopterin phosphate => 7,8-Dihydroneopterin. Reaction R04621. No gene is listed for this step.
* Alternative to steps 5-6: 7,8-Dihydroneopterin 3'-triphosphate => 7,8-Dihydroneopterin. 7,8-Dihydroneopterin 3'-triphosphate + 3 H2O <=> 7,8-Dihydroneopterin + 3 Orthophosphate (R04620, EC 3.1.3.1). Catalysed by alkaline phosphatase: EXZ61_14865; alkaline phosphatase D: EXZ61_14855, EXZ61_16535.
7) 7,8-Dihydroneopterin => 6-(Hydroxymethyl)-7,8-dihydropterin. 7,8-Dihydroneopterin <=> Glycolaldehyde + 6-(Hydroxymethyl)-7,8-dihydropterin (R03504, EC 4.1.2.25). Catalysed by 7,8-dihydroneopterin aldolase/epimerase/oxygenase: EXZ61_18225.
8) 6-(Hydroxymethyl)-7,8-dihydropterin => 6-Hydroxymethyl-7,8-dihydropterin diphosphate. ATP + 6-(Hydroxymethyl)-7,8-dihydropterin <=> AMP + 6-Hydroxymethyl-7,8-dihydropterin diphosphate (R03503, EC 2.7.6.3). Catalysed by 2-amino-4-hydroxy-6-hydroxymethyldihydropteridine diphosphokinase: folK (EXZ61_07270).
9) From the product of step 7: 6-(Hydroxymethyl)-7,8-dihydropterin => Dihydropteroate. 6-(Hydroxymethyl)-7,8-dihydropterin + 4-Aminobenzoate <=> Dihydropteroate + H2O (R03066, EC 2.5.1.15). Catalysed by dihydropteroate synthase: folP (EXZ61_09200).
10) From the product of step 8: 6-Hydroxymethyl-7,8-dihydropterin diphosphate => Dihydropteroate. 6-Hydroxymethyl-7,8-dihydropterin diphosphate + 4-Aminobenzoate <=> Diphosphate + Dihydropteroate (R03067, EC 2.5.1.15). Catalysed by dihydropteroate synthase: folP.
11) Dihydropteroate => Dihydrofolate. ATP + Dihydropteroate + L-Glutamate <=> ADP + Orthophosphate + Dihydrofolate (R02237, EC 6.3.2.12, 6.3.2.17). Catalysed by dihydrofolate synthase / folylpolyglutamate synthase: folC (EXZ61_06650).
12) Dihydrofolate <=> Tetrahydrofolate. Tetrahydrofolate + NAD+ <=> Dihydrofolate + NADH + H+ (R00936, EC 1.5.1.3). Catalysed by dihydrofolate reductase: EXZ61_14085. Alternatively: Tetrahydrofolate + NADP+ <=> Dihydrofolate + NADPH + H+ (R00939, EC 1.5.1.3). Catalysed by dihydrofolate reductase: EXZ61_14085.

Pyrimidine ribonucleotide biosynthesis, UMP => UDP/UTP,CDP/CTP (module M00052, complete in this genome)
1) UMP <=> UDP. ATP + UMP <=> ADP + UDP (R00158, EC 2.7.4.22). Catalysed by uridylate kinase: EXZ61_09095.
2) UDP <=> UTP. ATP + UDP <=> ADP + UTP (R00156, EC 2.7.4.6). Catalysed by nucleoside-diphosphate kinase: EXZ61_11445.
3) UTP => CTP. ATP + UTP + Ammonia <=> ADP + Orthophosphate + CTP (R00571, EC 6.3.4.2). Catalysed by CTP synthase: EXZ61_06850. Alternatively: ATP + UTP + L-Glutamine + H2O <=> ADP + Orthophosphate + CTP + L-Glutamate (R00573, EC 6.3.4.2). Catalysed by CTP synthase: EXZ61_06850.
4) CTP <=> CDP. ATP + CDP <=> ADP + CTP (R00570, EC 2.7.4.6). Catalysed by nucleoside-diphosphate kinase: EXZ61_11445.

NAD biosynthesis, aspartate => quinolinate => NAD (module M00115, complete in this genome)
1) L-Aspartate => Iminoaspartate. L-Aspartate + Oxygen <=> Iminoaspartate + Hydrogen peroxide (R00481, EC 1.4.3.16). Catalysed by L-aspartate oxidase: EXZ61_06140.
2) Iminoaspartate => Quinolinate. Quinolinate + 2 H2O + Orthophosphate <=> Iminoaspartate + Glycerone phosphate (R04292, EC 2.5.1.72). Catalysed by quinolinate synthase: nadA (EXZ61_06030).
3) Quinolinate => Nicotinate D-ribonucleotide. Nicotinate D-ribonucleotide + Diphosphate + CO2 <=> Quinolinate + 5-Phospho-alpha-D-ribose 1-diphosphate (R03348, EC 2.4.2.19). Catalysed by nicotinate-nucleotide pyrophosphorylase (carboxylating): nadC (EXZ61_06025).
4) Nicotinate D-ribonucleotide => Deamino-NAD+. ATP + Nicotinate D-ribonucleotide <=> Diphosphate + Deamino-NAD+ (R03005, EC 2.7.7.18). Catalysed by nicotinate-nucleotide adenylyltransferase: nadD (EXZ61_08970).
5) Deamino-NAD+ => NAD+. ATP + Deamino-NAD+ + L-Glutamine + H2O <=> AMP + Diphosphate + NAD+ + L-Glutamate (R00257, EC 6.3.5.1). Catalysed by NAD+ synthase (glutamine-hydrolysing): EXZ61_12130, EXZ61_17300.

Coenzyme A biosynthesis, pantothenate => CoA (module M00120, complete in this genome)
1) Pantothenate => D-4'-Phosphopantothenate. ATP + Pantothenate <=> ADP + D-4'-Phosphopantothenate (R03018, EC 2.7.1.33). Catalysed by type III pantothenate kinase: EXZ61_19705.
2) D-4'-Phosphopantothenate => (R)-4'-Phosphopantothenoyl-L-cysteine. CTP + D-4'-Phosphopantothenate + L-Cysteine <=> CMP + Diphosphate + (R)-4'-Phosphopantothenoyl-L-cysteine (R04231, EC 6.3.2.5). Catalysed by phosphopantothenoylcysteine decarboxylase / phosphopantothenate---cysteine ligase: coaBC (EXZ61_06855).
3) (R)-4'-Phosphopantothenoyl-L-cysteine => Pantetheine 4'-phosphate. (R)-4'-Phosphopantothenoyl-L-cysteine <=> Pantetheine 4'-phosphate + CO2 (R03269, EC 4.1.1.36). Catalysed by phosphopantothenoylcysteine decarboxylase / phosphopantothenate---cysteine ligase: coaBC.
4) Pantetheine 4'-phosphate => Dephospho-CoA. ATP + Pantetheine 4'-phosphate <=> Diphosphate + Dephospho-CoA (R03035, EC 2.7.7.3). Catalysed by pantetheine-phosphate adenylyltransferase: EXZ61_04800.
5) Dephospho-CoA => CoA. ATP + Dephospho-CoA <=> ADP + CoA (R00130, EC 2.7.1.24). Catalysed by dephospho-CoA kinase: EXZ61_16325.

Molybdenum cofactor biosynthesis, GTP => molybdenum cofactor (module M00880, complete in this genome)
1) GTP => (8S)-3',8-Cyclo-7,8-dihydroguanosine 5'-triphosphate. GTP + S-Adenosyl-L-methionine + Reduced acceptor <=> (8S)-3',8-Cyclo-7,8-dihydroguanosine 5'-triphosphate + 5'-Deoxyadenosine + L-Methionine + Acceptor (R09394, EC 4.1.99.22). Catalysed by GTP 3',8-cyclase: moaA (EXZ61_12190).
2) (8S)-3',8-Cyclo-7,8-dihydroguanosine 5'-triphosphate => Precursor Z. (8S)-3',8-Cyclo-7,8-dihydroguanosine 5'-triphosphate + H2O <=> Precursor Z + Diphosphate (R11372, EC 4.6.1.17). Catalysed by cyclic pyranopterin monophosphate synthase: moaC (EXZ61_05165).
3) Precursor Z => Molybdopterin. Precursor Z + 2 Thiocarboxy-[sulfur-carrier protein] <=> Molybdopterin + 2 Sulfur-carrier protein (R09395, EC 2.8.1.12). Catalysed by molybdopterin synthase catalytic subunit: EXZ61_08600.
4) Molybdopterin => Adenylated molybdopterin. ATP + Molybdopterin <=> Diphosphate + Adenylated molybdopterin (R09726, EC 2.7.7.75). Catalysed by molybdopterin adenylyltransferase: EXZ61_12740.
5) Adenylated molybdopterin => Molybdoenzyme molybdenum cofactor. Adenylated molybdopterin + Molybdate <=> Molybdoenzyme molybdenum cofactor + AMP + H2O (R09735, EC 2.10.1.1). Catalysed by molybdopterin molybdotransferase: EXZ61_08585.

Adenine ribonucleotide biosynthesis, IMP => ADP,ATP (module M00049, complete in this genome)
1) IMP => N6-(1,2-Dicarboxyethyl)-AMP. GTP + IMP + L-Aspartate <=> GDP + Orthophosphate + N6-(1,2-Dicarboxyethyl)-AMP (R01135, EC 6.3.4.4). Catalysed by adenylosuccinate synthase: EXZ61_11375.
2) N6-(1,2-Dicarboxyethyl)-AMP => AMP. N6-(1,2-Dicarboxyethyl)-AMP <=> Fumarate + AMP (R01083, EC 4.3.2.2). Catalysed by adenylosuccinate lyase: EXZ61_01125.
3) AMP => ADP. ATP + AMP <=> 2 ADP (R00127, EC 2.7.4.3). Catalysed by adenylate kinase: EXZ61_07615.
4) ADP => ATP. ATP + NDP <=> ADP + Nucleoside triphosphate (R00331, EC 2.7.4.6). Catalysed by nucleoside-diphosphate kinase: EXZ61_11445.

Lipoic acid biosynthesis, plants and bacteria, octanoyl-ACP => dihydrolipoyl-E2/H (module M00881, complete in this genome)
1) Octanoyl-[acp] => [Lipoyl-carrier protein E2]-N6-octanoyl-L-lysine. Octanoyl-[acp] + Lipoyl-carrier protein E2 <=> [Lipoyl-carrier protein E2]-N6-octanoyl-L-lysine + Acyl-carrier protein (R12427, EC 2.3.1.181). Catalysed by lipoyl(octanoyl) transferase: lipB (EXZ61_20310).
2) [Lipoyl-carrier protein E2]-N6-octanoyl-L-lysine => Enzyme N6-(dihydrolipoyl)lysine. [Lipoyl-carrier protein E2]-N6-octanoyl-L-lysine + [Fe-S] cluster scaffold protein carrying a [4Fe-4S]2+ cluster + 2 S-Adenosyl-L-methionine + 2 Reduced [2Fe-2S] ferredoxin + 8 H+ <=> Enzyme N6-(dihydrolipoyl)lysine + [Fe-S] cluster scaffold protein + 2 Hydrogen sulfide + 4 Fe2+ + 2 L-Methionine + 2 5'-Deoxyadenosine + 2 Oxidized [2Fe-2S] ferredoxin (R12423, EC 2.8.1.8). Catalysed by lipoyl synthase: lipA (EXZ61_20315).
3) From the substrate of step 1: Octanoyl-[acp] => [Glycine cleavage system H]-N6-octanoyl-L-lysine. Octanoyl-[acp] + Glycine cleavage system H <=> [Glycine cleavage system H]-N6-octanoyl-L-lysine + Acyl-carrier protein (R12428, EC 2.3.1.181). Catalysed by lipoyl(octanoyl) transferase: lipB.
4) [Glycine cleavage system H]-N6-octanoyl-L-lysine => Dihydrolipoylprotein. [Glycine cleavage system H]-N6-octanoyl-L-lysine + [Fe-S] cluster scaffold protein carrying a [4Fe-4S]2+ cluster + 2 S-Adenosyl-L-methionine + 2 Reduced [2Fe-2S] ferredoxin + 8 H+ <=> Dihydrolipoylprotein + [Fe-S] cluster scaffold protein + 2 Hydrogen sulfide + 4 Fe2+ + 2 L-Methionine + 2 5'-Deoxyadenosine + 2 Oxidized [2Fe-2S] ferredoxin (R12424, EC 2.8.1.8). Catalysed by lipoyl synthase: lipA.

Glutathione biosynthesis, glutamate => glutathione (module M00118, complete in this genome)
1) L-Glutamate => gamma-L-Glutamyl-L-cysteine. ATP + L-Glutamate + L-Cysteine <=> ADP + Orthophosphate + gamma-L-Glutamyl-L-cysteine (R00894, EC 6.3.2.2). Catalysed by glutamate---cysteine ligase: gshA (EXZ61_02845), EXZ61_13380.
2) gamma-L-Glutamyl-L-cysteine => Glutathione. ATP + gamma-L-Glutamyl-L-cysteine + Glycine <=> ADP + Orthophosphate + Glutathione (R00497, EC 6.3.2.3). Catalysed by glutathione synthase: EXZ61_02890.

Cobalamin biosynthesis, aerobic, uroporphyrinogen III => precorrin 2 => cobyrinate a,c-diamide (module M00925, partly present)
1) Uroporphyrinogen III => Precorrin 2. 2 S-Adenosyl-L-methionine + Uroporphyrinogen III <=> 2 S-Adenosyl-L-homocysteine + Precorrin 2 (R03194, EC 2.1.1.107). Catalysed by uroporphyrin-III C-methyltransferase: cobA (EXZ61_08080); uroporphyrin-III C-methyltransferase: EXZ61_15380.
2) Precorrin 2 => Precorrin 3A. S-Adenosyl-L-methionine + Precorrin 2 <=> S-Adenosyl-L-homocysteine + Precorrin 3A + H+ (R03948, EC 2.1.1.130). Catalysed by precorrin-2/cobalt-factor-2 C20-methyltransferase: EXZ61_08065.
3) Precorrin 3A => Precorrin 3B. Precorrin 3A + Oxygen + NADH + H+ <=> Precorrin 3B + NAD+ + H2O (R05217, EC 1.14.13.83). Catalysed by precorrin-3B synthase: cobG (EXZ61_08075).
4) Precorrin 3B => Precorrin 4. S-Adenosyl-L-methionine + Precorrin 3B <=> S-Adenosyl-L-homocysteine + Precorrin 4 (R05180, EC 2.1.1.131). Catalysed by precorrin-3B C17-methyltransferase / cobalt-factor III methyltransferase: cobJ (EXZ61_08060).
5) Precorrin 4 => Precorrin 5. S-Adenosyl-L-methionine + Precorrin 4 <=> S-Adenosyl-L-homocysteine + Precorrin 5 (R05181, EC 2.1.1.133). Catalysed by precorrin-4/cobalt-precorrin-4 C11-methyltransferase: cobM (EXZ61_08040).
6) Precorrin 5 => Precorrin 6X. Precorrin 6X + Acetate + S-Adenosyl-L-homocysteine <=> Precorrin 5 + S-Adenosyl-L-methionine + H2O (R05219, EC 2.1.1.152). Catalysed by precorrin-6A synthase: EXZ61_08035.
7) Precorrin 6X => Precorrin 6Y. Precorrin 6Y + NADP+ <=> Precorrin 6X + NADPH + H+ (R05150, EC 1.3.1.54). Catalysed by precorrin-6A/cobalt-precorrin-6A reductase: EXZ61_08055.
8) Precorrin 6Y => Precorrin 8X. 2 S-Adenosyl-L-methionine + Precorrin 6Y <=> 2 S-Adenosyl-L-homocysteine + Precorrin 8X + CO2 (R05149, EC 2.1.1.132). Catalysed by precorrin-6B C5,15-methyltransferase / cobalt-precorrin-6B C5,C15-methyltransferase: cbiE (EXZ61_08050).
9) Precorrin 8X <=> Hydrogenobyrinate (R05177, EC 5.4.99.61). Catalysed by precorrin-8X/cobalt-precorrin-8 methylmutase: EXZ61_08070.
10) Hydrogenobyrinate => Hydrogenobyrinate a,c diamide. Hydrogenobyrinate + 2 L-Glutamine + 2 ATP + 2 H2O <=> Hydrogenobyrinate a,c diamide + 2 Orthophosphate + 2 L-Glutamate + 2 ADP (R05224, EC 6.3.5.9). Catalysed by cobyrinic acid a,c-diamide synthase: EXZ61_07915.
11) Hydrogenobyrinate a,c diamide => Cob(II)yrinate a,c diamide. Hydrogenobyrinate a,c diamide + Cobalt ion + ATP + H2O <=> Cob(II)yrinate a,c diamide + Orthophosphate + ADP + H+ (R05227, EC 6.6.1.2). Catalysed by cobaltochelatase CobN: cobN (EXZ61_07975).

Cobalamin biosynthesis, anaerobic, uroporphyrinogen III => sirohydrochlorin => cobyrinate a,c-diamide (module M00924, partly present)
1) Uroporphyrinogen III => Precorrin 2. Reaction R03194 (cobA, EXZ61_15380), as in step 1 of module M00925.
2) Precorrin 2 => Sirohydrochlorin. Reaction R03947. No gene is listed for this step.
3) Sirohydrochlorin => Cobalt-sirohydrochlorin. Sirohydrochlorin + Cobalt ion <=> Cobalt-sirohydrochlorin + 2 H+ (R05807, EC 4.99.1.3). Catalysed by sirohydrochlorin cobaltochelatase: EXZ61_09470.
4) Cobalt-sirohydrochlorin => Cobalt-factor III. Cobalt-sirohydrochlorin + S-Adenosyl-L-methionine <=> Cobalt-factor III + S-Adenosyl-L-homocysteine (R05808, EC 2.1.1.151). Catalysed by precorrin-2/cobalt-factor-2 C20-methyltransferase: EXZ61_08065.
5) Cobalt-factor III => Cobalt-precorrin 4. S-Adenosyl-L-methionine + Cobalt-factor III + Reduced acceptor <=> S-Adenosyl-L-homocysteine + Cobalt-precorrin 4 + Acceptor (R11580, EC 2.1.1.272). Catalysed by precorrin-3B C17-methyltransferase / cobalt-factor III methyltransferase: cobJ.
6) Cobalt-precorrin 4 => Cobalt-precorrin 5A. Cobalt-precorrin 4 + S-Adenosyl-L-methionine <=> Cobalt-precorrin 5A + S-Adenosyl-L-homocysteine (R05810, EC 2.1.1.271). Catalysed by precorrin-4/cobalt-precorrin-4 C11-methyltransferase: cobM.
7) Cobalt-precorrin 5A => Cobalt-precorrin 5B. Cobalt-precorrin 5A + H2O <=> Cobalt-precorrin 5B + Acetaldehyde (R07772, EC 3.7.1.12). Catalysed by cobalt-precorrin 5A hydrolase: EXZ61_08045.
8) Cobalt-precorrin 5B => Cobalt-precorrin 6. Reaction R07773. No gene is listed for this step.
9) Cobalt-precorrin 6 => Cobalt-dihydro-precorrin 6. Cobalt-precorrin 6 + NADH + H+ <=> Cobalt-dihydro-precorrin 6 + NAD+ (R05812, EC 1.3.1.106). Catalysed by precorrin-6A/cobalt-precorrin-6A reductase: EXZ61_08055.
